Methane metabolism in Saccharomonospora viridis (strain ATCC 15386 / DSM 43017 / JCM 3036 / NBRC 12207 / P101)
Subsystem of Path2Models BMID000000140287, a genome-scale metabolic model of Saccharomonospora viridis (strain ATCC 15386 / DSM 43017 / JCM 3036 / NBRC 12207 / P101). It holds 36 reactions and 78 genes.
The model assigns no subsystems; reactions are grouped by the KEGG pathway of their KEGG reaction, so a group may be only a fragment of its pathway. Arrows are two-way because the pipeline did not curate directions.

1. D-fructose-1,6-bisphosphate D-glyceraldehyde-3-phosphate-lyase (glycerone-phosphate-forming), EC 4.1.2.13
   D-fructofuranose 1,6-bisphosphate(4-) <=> D-glyceraldehyde 3-phosphate + glycerone phosphate  (intracellular)
   Genes: Svir_16610 or Svir_38240 or MetaCyc_GHAV_1655_MONOMER or MetaCyc_GHAV_3808_MONOMER

2. ATP:glycerone phosphotransferase, EC 2.7.1.29
   H(+) + ADP + glycerone phosphate <=> ATP + glycerone  (intracellular)
   Genes: Svir_28690 or Svir_29370 or Svir_29380 or Svir_32080 or MetaCyc_GHAV_2856_MONOMER or MetaCyc_GHAV_2924_MONOMER or MetaCyc_GHAV_2925_MONOMER or MetaCyc_GHAV_3195_MONOMER

3. ATP:D-fructose-6-phosphate 1-phosphotransferase, EC 2.7.1.11
   H(+) + D-fructofuranose 1,6-bisphosphate(4-) + ADP <=> ATP + beta-D-fructofuranose 6-phosphate(2-)  (intracellular)
   Genes: Svir_24790 or Svir_31520 or MetaCyc_GHAV_2466_MONOMER

4. D-Fructose-1,6-bisphosphate 1-phosphohydrolase, EC 3.1.3.11
   H2O + D-fructofuranose 1,6-bisphosphate(4-) <=> beta-D-fructofuranose 6-phosphate(2-) + phosphate  (intracellular)
   Genes: Svir_31520 or Svir_24790 or MetaCyc_GHAV_2418_MONOMER or MetaCyc_GHAV_3018_MONOMER or MetaCyc_GHAV_3139_MONOMER

5. 3-Phosphoserine:2-oxoglutarate aminotransferase, EC 2.6.1.52
   2-oxoglutarate + O-phospho-L-serine <=> 3-phospho-hydroxypyruvate + L-glutamate  (intracellular)
   Genes: Svir_33860 or MetaCyc_GHAV_3373_MONOMER

6. 3-Phospho-D-glycerate:NAD+ 2-oxidoreductase, EC 1.1.1.95
   H(+) + NADH(2-) + 3-phospho-hydroxypyruvate <=> 3-phospho-D-glycerate + NAD(+)  (intracellular)
   Genes: Svir_08910 or Svir_32100 or MetaCyc_GHAV_890_MONOMER

7. 2-Phospho-D-glycerate 2,3-phosphomutase, EC 5.4.2.1, 5.4.2.4
   3-phospho-D-glycerate <=> 2-phospho-D-glycerate  (intracellular)
   Genes: Svir_02670 or Svir_07200 or Svir_12560 or Svir_13280 or Svir_30660 or MetaCyc_GHAV_267_MONOMER

8. 2-phospho-D-glycerate hydro-lyase (phosphoenolpyruvate-forming), EC 4.2.1.11
   H2O + phosphoenolpyruvate <=> 2-phospho-D-glycerate  (intracellular)
   Genes: Svir_32250 or MetaCyc_GHAV_3212_MONOMER

9. ATP:(R)-glycerate 2-phosphotransferase, EC 2.7.1.165, 2.7.1.31
   H(+) + 2-phospho-D-glycerate + ADP <=> D-glycerate + ATP  (intracellular)
   Genes: MetaCyc_GHAV_1294_MONOMER

10. (S)-malate:NAD+ oxidoreductase, EC 1.1.1.299, 1.1.1.37, 1.1.1.38
   H(+) + NADH(2-) + oxaloacetate <=> NAD(+) + (S)-malate  (intracellular)
   Genes: Svir_19950 or MetaCyc_GHAV_1985_MONOMER

11. (S)-Malate:CoA ligase (ADP-forming), EC 6.2.1.9
   CoA + ATP + (S)-malate <=> (S)-malyl-CoA + ADP + phosphate  (intracellular)
   Genes: MetaCyc_GHAV_492_MONOMER

12. (3S)-3-carboxy-3-hydroxypropanoyl-CoA glyoxylate-lyase (acetyl-CoA-forming), EC 4.1.3.24
   acetyl-CoA(4-) + glyoxylate <=> (S)-malyl-CoA  (intracellular)
   Genes: MetaCyc_GHAV_48_MONOMER

13. Formaldehyde:NAD+ oxidoreductase, EC 1.2.1.22, 1.2.1.24, 1.2.1.3, 1.2.1.32, 1.2.1.46, 1.5.1.12
   H2O + formaldehyde + NAD(+) <=> 2 H(+) + NADH(2-) + formate  (intracellular)
   Genes: Svir_26960 or MetaCyc_GHAV_2683_MONOMER

14. Formate:NAD+ oxidoreductase, EC 1.2.1.2
   formate + NAD(+) <=> NADH(2-) + CO(2)  (intracellular)
   Genes: Svir_19180 or Svir_19190 or MetaCyc_GHAV_1908_MONOMER or MetaCyc_GHAV_1909_MONOMER

15. carbon-monoxide,water:ferredoxin oxidoreductase, EC 1.2.7.4
   CO(2) + reduced ferredoxin <=> oxidized ferredoxin + H2O + carbon monoxide(1+)  (intracellular)
   Genes: Svir_13110 or Svir_13130 or Svir_20080 or Svir_20090 or Svir_20900 or Svir_20910

16. carbon monoxide dehydrogenase/acetyl-CoA synthase (CODH/ACS), EC 1.2.7.4, 1.2.99.2, 2.1.1.245, 2.3.1.-, 2.3.1.169
   H(+) + acetyl-CoA(4-) + 5,6,7,8-tetrahydromethanopterin(3-) <=> CoA + 5-methyl-5,6,7,8-tetrahydromethanopterin + carbon monoxide(1+)  (intracellular)
   Genes: Svir_13110 or Svir_13130 or Svir_20080 or Svir_20090 or Svir_20900 or Svir_20910

17. pyruvate:ferredoxin 2-oxidoreductase (CoA-acetylating), EC 1.2.7.-, 1.2.7.1
   H(+) + CO(2) + reduced ferredoxin + acetyl-CoA(4-) <=> CoA + oxidized ferredoxin + pyruvate  (intracellular)
   Genes: Svir_05750 or Svir_10310 or Svir_10500 or Svir_11020 or Svir_14180 or Svir_21350 or Svir_21360 or Svir_38860 or Svir_38870 or Svir_38880

18. ATP:pyruvate,water phosphotransferase, EC 2.7.9.2
   H2O + pyruvate + ATP <=> 2 H(+) + AMP + phosphoenolpyruvate + phosphate  (intracellular)
   Genes: Svir_24770

19. phosphate:oxaloacetate carboxy-lyase (adding phosphate;phosphoenolpyruvate-forming), EC 4.1.1.31
   H(+) + oxaloacetate + phosphate <=> CO(2) + H2O + phosphoenolpyruvate  (intracellular)
   Genes: Svir_39080

20. formate:NADP+ oxidoreductase, EC 1.2.1.2, 1.2.1.43
   formate + NADP(+) <=> CO(2) + NADPH  (intracellular)
   Genes: Svir_19180 or Svir_19190 or MetaCyc_GHAV_1908_MONOMER or MetaCyc_GHAV_1909_MONOMER

21. methanol:NAD+ oxidoreductase, EC 1.1.1.244
   H(+) + NADH(2-) + formaldehyde <=> methanol + NAD(+)  (intracellular)
   Genes: Svir_14080 or Svir_20430 or Svir_21110

22. Methanol:oxygen oxidereductase, EC 1.1.3.13
   hydrogen peroxide + formaldehyde <=> methanol + dioxygen  (intracellular)
   Genes: Svir_14080 or Svir_20430 or Svir_21110

23. methanol:ferricytochrome-c oxidoreductase, EC 1.1.2.7
   2 H(+) + 2 ferrocytochrome c + formaldehyde <=> methanol + 2 ferricytochrome c  (intracellular)
   Genes: Svir_14080 or Svir_20430 or Svir_21110

24. L-glutamate:coenzyme F420-0 ligase (GDP-forming), EC 6.3.2.31
   H(+) + F420-0(2-) + GTP + L-glutamate <=> H(+) + coenzyme F420-1(3-) + GDP(2-) + phosphate  (intracellular)
   Genes: Svir_06230

25. L-glutamate:coenzyme F420-1 ligase (GDP-forming), EC 6.3.2.34
   H(+) + coenzyme F420-1(3-) + GTP + L-glutamate <=> H(+) + GDP(2-) + coenzyme gamma-F420-2(4-) + phosphate  (intracellular)
   Genes: Svir_06230

26. O-phospho-L-serine phosphohydrolase, EC 3.1.3.2, 3.1.3.26, 3.1.3.3, 3.1.3.8
   H2O + O-phospho-L-serine <=> L-serine + phosphate  (intracellular)
   Genes: Svir_29300 or MetaCyc_GHAV_2917_MONOMER

27. 5,10-Methylenetetrahydrofolate:glycine hydroxymethyltransferase, EC 2.1.2.1
   (6R)-5,10-methylenetetrahydrofolate + H2O + glycine <=> L-serine + (6S)-5,6,7,8-tetrahydrofolate  (intracellular)
   Genes: Svir_13350 or Svir_18800 or Svir_13330 or MetaCyc_GHAV_3792_MONOMER or MetaCyc_GHAV_1333_MONOMER or MetaCyc_GHAV_1870_MONOMER

28. 5,10-methylenetetrahydromethanopterin:glycine hydroxymethyltransferase, EC 2.1.2.-, 2.1.2.1
   H2O + glycine + 5,10-methylenetetrahydromethanopterin(3-) <=> L-serine + 5,6,7,8-tetrahydromethanopterin(3-)  (intracellular)
   Genes: Svir_13350 or Svir_18800

29. L-Serine:glyoxylate aminotransferase, EC 2.6.1.45
   L-serine + glyoxylate <=> glycine + 3-hydroxypyruvate  (intracellular)
   Genes: Svir_13350 or Svir_18800

30. (2S)-lactyl-2-diphospho-5'-guanosine:7,8-didemethyl-8-hydroxy-5-deazariboflavin lactylphosphotransferase, EC 2.7.8.28
   H(+) + GMP(3-) + F420-0(2-) <=> 7,8-didemethyl-8-hydroxy-5-deazariboflavin + L-lactyl-2-diphospho-5'-guanosine  (intracellular)
   Genes: Svir_06240 or MetaCyc_GHAV_624_MONOMER

31. 4-hydroxyphenylpyruvate:5-amino-6-(D-ribitylamino)uracil 4-hydroxybenzyltransferase, EC 2.5.1.77
   3 H(+) + NH4(+) + 7,8-didemethyl-8-hydroxy-5-deazariboflavin + oxalate(2-) + 2 5'-deoxyadenosine + 2 L-methionine zwitterion <=> H(+) + 3-(4-hydroxyphenyl)pyruvate + 2 S-adenosyl-L-methionine + H2O + 5-amino-6-(D-ribitylamino)uracil  (intracellular)

32. GTP:2-phospho-L-lactate guanylyltransferase, EC 2.7.7.68
   H(+) + (2S)-2-phospholactate + GTP <=> diphosphate(3-) + L-lactyl-2-diphospho-5'-guanosine  (intracellular)
   Genes: Svir_09110

33. Acetate:CoA ligase (AMP-forming), EC 6.2.1.1
   diphosphate(3-) + AMP + acetyl-CoA(4-) <=> CoA + acetate + ATP  (intracellular)
   Genes: Svir_22620 or Svir_36010 or MetaCyc_GHAV_3585_MONOMER

34. ATP:acetate phosphotransferase, EC 2.7.2.1, 2.7.2.15
   acetyl phosphate(2-) + ADP <=> acetate + ATP  (intracellular)

35. acetyl-CoA:phosphate acetyltransferase, EC 2.3.1.8
   CoA + acetyl phosphate(2-) <=> acetyl-CoA(4-) + phosphate  (intracellular)

36. S-(hydroxymethyl)glutathione synthase, EC 4.4.1.22
   formaldehyde + glutathione <=> S-(hydroxymethyl)glutathione(1-)  (intracellular)

Genes: Svir_16610, Svir_38240, MetaCyc_GHAV_1655_MONOMER, MetaCyc_GHAV_3808_MONOMER, Svir_32250, MetaCyc_GHAV_3212_MONOMER, Svir_02670, Svir_07200, Svir_12560, Svir_13280, Svir_30660, MetaCyc_GHAV_267_MONOMER, Svir_24790, Svir_31520, MetaCyc_GHAV_2466_MONOMER, MetaCyc_GHAV_2418_MONOMER, MetaCyc_GHAV_3018_MONOMER, MetaCyc_GHAV_3139_MONOMER, Svir_22620, Svir_36010, MetaCyc_GHAV_3585_MONOMER, Svir_19950, MetaCyc_GHAV_1985_MONOMER, Svir_08910, Svir_32100, MetaCyc_GHAV_890_MONOMER, Svir_33860, MetaCyc_GHAV_3373_MONOMER, Svir_29300, MetaCyc_GHAV_2917_MONOMER, Svir_13350, Svir_18800, Svir_13330, MetaCyc_GHAV_3792_MONOMER, MetaCyc_GHAV_1333_MONOMER, MetaCyc_GHAV_1870_MONOMER, Svir_28690, Svir_29370, Svir_29380, Svir_32080, MetaCyc_GHAV_2856_MONOMER, MetaCyc_GHAV_2924_MONOMER, MetaCyc_GHAV_2925_MONOMER, MetaCyc_GHAV_3195_MONOMER, Svir_26960, MetaCyc_GHAV_2683_MONOMER, Svir_19180, Svir_19190, MetaCyc_GHAV_1908_MONOMER, MetaCyc_GHAV_1909_MONOMER, Svir_13110, Svir_13130, Svir_20080, Svir_20090, Svir_20900, Svir_20910, Svir_06240, MetaCyc_GHAV_624_MONOMER, Svir_09110, Svir_06230, Svir_14080, Svir_20430, Svir_21110, Svir_05750, Svir_10310, Svir_10500, Svir_11020, Svir_14180, Svir_21350, Svir_21360, Svir_38860, Svir_38870, Svir_38880, Svir_39080, Svir_24770, MetaCyc_GHAV_492_MONOMER, MetaCyc_GHAV_48_MONOMER, MetaCyc_GHAV_1294_MONOMER